A KEGG organism pathway
Organism: Acinetobacter baumannii LAC-4 (Prokaryotes > Bacteria > other Gammaproteobacteria > Acinetobacter)
Genes are placed on KEGG's reference pathway by orthology. The organism may not use every step.

Reaction sequence 1:
(1) Pyruvate + Thiamin diphosphate => 2-(alpha-Hydroxyethyl)thiamine diphosphate. Pyruvate + Thiamin diphosphate <=> 2-(alpha-Hydroxyethyl)thiamine diphosphate + CO2 (R00014, EC 1.2.4.1). Catalysed by pyruvate dehydrogenase E1 component: ABLAC_01700.
(2) 2-(alpha-Hydroxyethyl)thiamine diphosphate + Enzyme N6-(lipoyl)lysine <=> [Dihydrolipoyllysine-residue acetyltransferase] S-acetyldihydrolipoyllysine + Thiamin diphosphate (R03270, EC 1.2.4.1). Catalysed by pyruvate dehydrogenase E1 component: ABLAC_01700.
(3) [Dihydrolipoyllysine-residue acetyltransferase] S-acetyldihydrolipoyllysine => Acetyl-CoA + Enzyme N6-(dihydrolipoyl)lysine. Acetyl-CoA + Enzyme N6-(dihydrolipoyl)lysine <=> CoA + [Dihydrolipoyllysine-residue acetyltransferase] S-acetyldihydrolipoyllysine (R02569, EC 2.3.1.12). Catalysed by pyruvate dehydrogenase E2 component (dihydrolipoyllysine-residue acetyltransferase): ABLAC_01710, ABLAC_25480.
Alternative to steps 1-3: Pyruvate => Acetyl-CoA. Pyruvate + CoA + NAD+ <=> Acetyl-CoA + CO2 + NADH + H+ (R00209, EC 1.2.1.104). Catalysed by pyruvate dehydrogenase E1 component: ABLAC_01700; dihydrolipoyl dehydrogenase: ABLAC_07910, ABLAC_25490, ABLAC_05200; pyruvate dehydrogenase E2 component (dihydrolipoyllysine-residue acetyltransferase): ABLAC_01710, ABLAC_25480.
(4) Enzyme N6-(dihydrolipoyl)lysine <=> Enzyme N6-(lipoyl)lysine. Enzyme N6-(dihydrolipoyl)lysine + NAD+ <=> Enzyme N6-(lipoyl)lysine + NADH + H+ (R07618, EC 1.8.1.4). Catalysed by dihydrolipoyl dehydrogenase: ABLAC_07910, ABLAC_25490, ABLAC_05200.

Reaction sequence 2:
(1) Octanoyl-[acp] => [Lipoyl-carrier protein E2]-N6-octanoyl-L-lysine. Octanoyl-[acp] + Lipoyl-carrier protein E2 <=> [Lipoyl-carrier protein E2]-N6-octanoyl-L-lysine + Acyl-carrier protein (R12427, EC 2.3.1.181). Catalysed by lipoyl(octanoyl) transferase: ABLAC_07750.
(2) [Lipoyl-carrier protein E2]-N6-octanoyl-L-lysine => Enzyme N6-(dihydrolipoyl)lysine. [Lipoyl-carrier protein E2]-N6-octanoyl-L-lysine + [Fe-S] cluster scaffold protein carrying a [4Fe-4S]2+ cluster + 2 S-Adenosyl-L-methionine + 2 Reduced [2Fe-2S] ferredoxin + 8 H+ <=> Enzyme N6-(dihydrolipoyl)lysine + [Fe-S] cluster scaffold protein + 2 Hydrogen sulfide + 4 Fe2+ + 2 L-Methionine + 2 5'-Deoxyadenosine + 2 Oxidized [2Fe-2S] ferredoxin (R12423, EC 2.8.1.8). Catalysed by lipoyl synthase: ABLAC_25450, ABLAC_11280.
(3) From the substrate of step 1: Octanoyl-[acp] => [Glycine cleavage system H]-N6-octanoyl-L-lysine. Octanoyl-[acp] + Glycine cleavage system H <=> [Glycine cleavage system H]-N6-octanoyl-L-lysine + Acyl-carrier protein (R12428, EC 2.3.1.181). Catalysed by lipoyl(octanoyl) transferase: ABLAC_07750.
(4) [Glycine cleavage system H]-N6-octanoyl-L-lysine => Dihydrolipoylprotein. [Glycine cleavage system H]-N6-octanoyl-L-lysine + [Fe-S] cluster scaffold protein carrying a [4Fe-4S]2+ cluster + 2 S-Adenosyl-L-methionine + 2 Reduced [2Fe-2S] ferredoxin + 8 H+ <=> Dihydrolipoylprotein + [Fe-S] cluster scaffold protein + 2 Hydrogen sulfide + 4 Fe2+ + 2 L-Methionine + 2 5'-Deoxyadenosine + 2 Oxidized [2Fe-2S] ferredoxin (R12424, EC 2.8.1.8). Catalysed by lipoyl synthase: ABLAC_25450, ABLAC_11280.

Further reactions:
Dihydrolipoylprotein <=> Lipoylprotein. Dihydrolipoylprotein + NAD+ <=> Lipoylprotein + NADH + H+ (R03815, EC 1.8.1.4). Catalysed by dihydrolipoyl dehydrogenase: ABLAC_07910, ABLAC_25490, ABLAC_05200.
2-Oxoglutarate + Thiamin diphosphate => 3-Carboxy-1-hydroxypropyl-ThPP. 2-Oxoglutarate + Thiamin diphosphate <=> 3-Carboxy-1-hydroxypropyl-ThPP + CO2 (R00621, EC 1.2.4.2). Catalysed by 2-oxoglutarate dehydrogenase E1 component: ABLAC_07890.
3-Carboxy-1-hydroxypropyl-ThPP + Enzyme N6-(lipoyl)lysine <=> [Dihydrolipoyllysine-residue succinyltransferase] S-succinyldihydrolipoyllysine + Thiamin diphosphate (R03316, EC 1.2.4.2). Catalysed by 2-oxoglutarate dehydrogenase E1 component: ABLAC_07890.
[Dihydrolipoyllysine-residue succinyltransferase] S-glutaryldihydrolipoyllysine => Enzyme N6-(dihydrolipoyl)lysine + Glutaryl-CoA. Glutaryl-CoA + Enzyme N6-(dihydrolipoyl)lysine <=> CoA + [Dihydrolipoyllysine-residue succinyltransferase] S-glutaryldihydrolipoyllysine (R02571, EC 2.3.1.61). Catalysed by 2-oxoglutarate dehydrogenase E2 component (dihydrolipoamide succinyltransferase): ABLAC_07900.
[Dihydrolipoyllysine-residue succinyltransferase] S-succinyldihydrolipoyllysine => Succinyl-CoA + Enzyme N6-(dihydrolipoyl)lysine. Succinyl-CoA + Enzyme N6-(dihydrolipoyl)lysine <=> CoA + [Dihydrolipoyllysine-residue succinyltransferase] S-succinyldihydrolipoyllysine (R02570, EC 2.3.1.61). Catalysed by 2-oxoglutarate dehydrogenase E2 component (dihydrolipoamide succinyltransferase): ABLAC_07900.

Other genes on the map:
ABLAC_23820: glycine cleavage system protein H [K02437]

This pathway is Lipoic acid metabolism - Acinetobacter baumannii LAC-4.
KEGG pathway abal00785
Class: Metabolism > Metabolism of cofactors and vitamins

Modules complete in this genome:
Pyruvate oxidation, pyruvate => acetyl-CoA (M00307)
Lipoic acid biosynthesis, plants and bacteria, octanoyl-ACP => dihydrolipoyl-E2/H (M00881)
